C_acetobutylicum (DriesClose/Validation-PaRMMoSaHN): beta-1,4-D-mannosyl-N-acetyl-D-glucosamine degradation
Organism: an organism or community that the file does not name
3 reactions and 2 genes.

- D-mannose-6-phosphate ⇌ D-fructose-6-phosphate in the cytosol. D-mannose-6-phosphate aldose-ketose-isomerase (EC 5.3.1.8), encoded by BCPNCO_14920. KEGG R00772; MetaNetX MNXR106679.
- D-mannose-6-phosphate ⇌ D-Mannose1-phosphate in the cytosol. D-Mannose 6-phosphate 1,6-phosphomutase (EC 5.4.2.8, 2.7.5.7), encoded by BCPNCO_11940. KEGG R01818; MetaNetX MNXR101729.
- D-mannose-6-phosphate ⇌ 6-O-phosphonato-beta-D-fructofuranose in the cytosol. D-mannose-6-phosphate aldose-ketose-isomerase (EC 5.3.1.8), encoded by BCPNCO_14920.